Cardiolipin Biosynthesis CL(12:0/16:0/20:0/23:0) (SMP0190713)

Organism: Homo sapiens
Category: Metabolite Pathway / Metabolic

Summary
Cardiolipin (CL) is an important component of the inner mitochondrial membrane where it constitutes about 20% of the total lipid composition. It is essential for the optimal function of numerous enzymes that are involved in mitochondrial energy metabolism (Wikipedia). Cardiolipin biosynthesis occurs mainly in the mitochondria, but there also exists an alternative synthesis route for CDP-diacylglycerol that takes place in the endoplasmic reticulum. This second route may supplement this pathway. All membrane-localized enzymes are coloured dark green in the image. First, dihydroxyacetone phosphate (or glycerone phosphate) from glycolysis is used by the cytosolic enzyme glycerol-3-phosphate dehydrogenase [NAD(+)] to synthesize sn-glycerol 3-phosphate. Second, the mitochondrial outer membrane enzyme glycerol-3-phosphate acyltransferase esterifies an acyl-group to the sn-1 position of sn-glycerol 3-phosphate to form 1-acyl-sn-glycerol 3-phosphate (lysophosphatidic acid or LPA). Third, the enzyme 1-acyl-sn-glycerol-3-phosphate acyltransferase converts LPA into phosphatidic acid (PA or 1,2-diacyl-sn-glycerol 3-phosphate) by esterifying an acyl-group to the sn-2 position of the glycerol backbone. PA is then transferred to the inner mitochondrial membrane to continue cardiolipin synthesis. Fourth, magnesium-dependent phosphatidate cytidylyltransferase catalyzes the conversion of PA into CDP-diacylglycerol. Fifth, CDP-diacylglycerol--glycerol-3-phosphate 3-phosphatidyltransferase synthesizes phosphatidylglycerophosphate (PGP). Sixth, phosphatidylglycerophosphatase and protein-tyrosine phosphatase dephosphorylates PGP to form phosphatidylglycerol (PG). Last, cardiolipin synthase catalyzes the synthesis of cardiolipin by transferring a phosphatidyl group from a second CDP-diacylglycerol to PG. It requires a divalent metal cation cofactor.

References
PMID 16678169, PMID 21173190, PMID 22409430, PMID 18238778, PMID 16460752, PMID 24549054, PMID 7772607, PMID 14702039, PMID 17974005